Lactobacillus reuteri strain TMW1.112 (Tjmoutinho/Lactobacillus): Nicotinate and nicotinamide metabolism
Organism: Limosilactobacillus reuteri
12 reactions and 12 genes.
The model file names no subsystems; reactions are grouped by the subsystem or pathway that their identifiers have in BiGG, VMH, KEGG or MetaCyc, so a group may be only a fragment of its pathway.

- ATP + NAD ⇌ NADP + ADP + H+ in the cytosol. ATP:NAD+ 2'-phosphotransferase (EC 2.7.1.23), encoded by 1598__SBML_DOT\SBML_DOT__peg_._559.
- H2O + Nicotinate ribonucleotide → Phosphate + Nicotinate D-ribonucleoside in the cytosol. Nicotinate D-ribonucleotide phosphohydrolase (EC 3.1.3.5), encoded by 1598__SBML_DOT\SBML_DOT__peg_._1262 or 1598__SBML_DOT\SBML_DOT__peg_._1263.
- Phosphate + Nicotinate D-ribonucleoside ⇌ H+ + Niacin + Ribose 1-phosphate in the cytosol. Nicotinate D-ribonucleoside:orthophosphate ribosyltransferase (EC 2.4.2.1), encoded by 1598__SBML_DOT\SBML_DOT__peg_._41.
- PPi + Nicotinate ribonucleotide ⇌ PRPP + Niacin in the cytosol. Nicotinate D-ribonucleotide:diphosphate phosphoribosyltransferase (EC 2.4.2.11), encoded by 1598__SBML_DOT\SBML_DOT__peg_._1450 or 1598__SBML_DOT\SBML_DOT__peg_._254.
- H+ + PRPP + Quinolinate → CO2 + PPi + Nicotinate ribonucleotide in the cytosol. Nicotinate-nucleotide:pyrophosphate phosphoribosyltransferase (carboxylating) (EC 2.4.2.19), encoded by 1598__SBML_DOT\SBML_DOT__peg_._1464.
- ATP + Nicotinate ribonucleotide ⇌ PPi + Deamido-NAD in the cytosol. ATP:nicotinamide-nucleotide adenylyltransferase (EC 2.7.7.1, 2.7.7.18), encoded by 1598__SBML_DOT\SBML_DOT__peg_._688 or 1598__SBML_DOT\SBML_DOT__peg_._688.
- ATP + NH3 + Deamido-NAD → NAD + PPi + AMP + 2 H+ in the cytosol. deamido-NAD+:ammonia ligase (AMP-forming) (EC 6.3.1.5, 6.3.5.1), encoded by 1598__SBML_DOT\SBML_DOT__peg_._255.
- Phosphate + N-Ribosylnicotinamide ⇌ H+ + Nicotinamide + Ribose 1-phosphate in the cytosol. N-Ribosylnicotinamide:orthophosphate ribosyltransferase (EC 2.4.2.1), encoded by 1598__SBML_DOT\SBML_DOT__peg_._41 or 1598__SBML_DOT\SBML_DOT__peg_._1662.
- H2O + Nicotinamide → NH3 + Niacin in the cytosol. Nicotinamide amidohydrolase (EC 3.5.1.19, 3.5.1.4), encoded by 1598__SBML_DOT\SBML_DOT__peg_._1449.
- H2O + Nicotinamide ribonucleotide → Phosphate + N-Ribosylnicotinamide in the cytosol. Nicotinamide ribonucleotide phosphohydrolase (EC 3.1.3.5), encoded by 1598__SBML_DOT\SBML_DOT__peg_._1262 or 1598__SBML_DOT\SBML_DOT__peg_._1263.
- ATP + N-Ribosylnicotinamide ⇌ ADP + H+ + Nicotinamide ribonucleotide in the cytosol. ATP:N-ribosylnicotinamide 5'-phosphotransferase (EC 2.7.1.22), encoded by 1598__SBML_DOT\SBML_DOT__peg_._923.
- ATP + Nicotinamide ribonucleotide ⇌ NAD + PPi in the cytosol. ATP:nicotinamide-nucleotide adenylyltransferase (EC 2.7.7.1, 2.7.7.18), encoded by 1598__SBML_DOT\SBML_DOT__peg_._688.

Genes: 1598__SBML_DOT\SBML_DOT__peg_._1262, 1598__SBML_DOT\SBML_DOT__peg_._1263, 1598__SBML_DOT\SBML_DOT__peg_._1464, 1598__SBML_DOT\SBML_DOT__peg_._1449, 1598__SBML_DOT\SBML_DOT__peg_._688, 1598__SBML_DOT\SBML_DOT__peg_._41, 1598__SBML_DOT\SBML_DOT__peg_._1662, 1598__SBML_DOT\SBML_DOT__peg_._1450, 1598__SBML_DOT\SBML_DOT__peg_._254, 1598__SBML_DOT\SBML_DOT__peg_._923, 1598__SBML_DOT\SBML_DOT__peg_._559, 1598__SBML_DOT\SBML_DOT__peg_._255